Glycolysis / Gluconeogenesis in Lactobacillus salivarius (strain CECT 5713)
Subsystem of Path2Models BMID000000142395, a genome-scale metabolic model of Lactobacillus salivarius (strain CECT 5713). It holds 38 reactions and 30 genes.
The model assigns no subsystems; reactions are grouped by the KEGG pathway of their KEGG reaction, so a group may be only a fragment of its pathway. Arrows are two-way because the pipeline did not curate directions.

1. D-fructose-1,6-bisphosphate D-glyceraldehyde-3-phosphate-lyase (glycerone-phosphate-forming) (MNXR2184_i), EC 4.1.2.13
   D-fructofuranose 1,6-bisphosphate(4-) <-> D-glyceraldehyde 3-phosphate + glycerone phosphate  (intracellular)
   Genes: HN6_00360

2. D-glyceraldehyde-3-phosphate:NAD+ oxidoreductase (phosphorylating) (MNXR2549_i), EC 1.2.1.12, 1.2.1.13, 1.2.1.59
   H(+) + NADH(2-) + 3-phosphonato-D-glyceroyl phosphate(4-) <-> D-glyceraldehyde 3-phosphate + NAD(+) + phosphate  (intracellular)
   Genes: HN6_00966

3. D-glyceraldehyde-3-phosphate aldose-ketose-isomerase (MNXR5115_i), EC 5.3.1.1
   glycerone phosphate <-> D-glyceraldehyde 3-phosphate  (intracellular)
   Genes: HN6_00964

4. D-glyceraldehyde-3-phosphate:NADP+ oxidoreductase (phosphorylating) (MNXR2550_i), EC 1.2.1.13, 1.2.1.59
   H(+) + 3-phosphonato-D-glyceroyl phosphate(4-) + NADPH <-> NADP(+) + D-glyceraldehyde 3-phosphate + phosphate  (intracellular)
   Genes: HN6_00966

5. Ethanol:NADP+ oxidoreductase (MNXR649_i), EC 1.1.1.1, 1.1.1.184, 1.1.1.191, 1.1.1.2, 1.1.1.21, 1.1.1.215, 1.1.1.263, 1.1.1.265, 1.1.1.283, 1.1.1.71, 1.1.1.72, 1.1.1.79, 1.1.1.91
   H(+) + NADPH + acetaldehyde <-> ethanol + NADP(+)  (intracellular)
   Genes: HN6_01645

6. ethanol:NAD+ oxidoreductase (MNXR648_i), EC 1.1.1.1, 1.1.1.6, 1.1.1.71, 1.1.1.78
   H(+) + NADH(2-) + acetaldehyde <-> ethanol + NAD(+)  (intracellular)
   Genes: HN6_01645

7. ethanol:cytochrome c oxidoreductase (MNXR59803_i), EC 1.1.2.8
   2 H(+) + 2 ferrocytochrome c + acetaldehyde <-> 2 ferricytochrome c + ethanol  (intracellular)
   Genes: HN6_01645

8. ethanol:cytochrome c oxidoreductase (MNXR61040_i), EC 1.1.2.7
   2 H(+) + 2 a reduced cytochrome cL + acetaldehyde <-> ethanol + 2 Cytochrome cL  (intracellular)
   Genes: HN6_01645

9. (S)-Lactate:NAD+ oxidoreductase (MNXR3215_i), EC 1.1.1.27
   H(+) + NADH(2-) + pyruvate <-> (S)-lactate + NAD(+)  (intracellular)
   Genes: HN6_01147 or HN6_01344

10. enzyme N6-(dihydrolipoyl)lysine:NAD+ oxidoreductase (MNXR60456_i), EC 1.8.1.4
   H(+) + NADH(2-) + Enzyme N6-(lipoyl)lysine <-> dihydrolipoylprotein + NAD(+)  (intracellular)
   Genes: HN6_00133 or HN6_00130 or HN6_00131 or HN6_00132

11. acetyl-CoA:enzyme N6-(dihydrolipoyl)lysine S-acetyltransferase (MNXR15075_i), EC 2.3.1.12
   dihydrolipoylprotein + acetyl-CoA(4-) <-> CoA + [Dihydrolipoyllysine-residue acetyltransferase] S-acetyldihydrolipoyllysine  (intracellular)
   Genes: HN6_00132 or HN6_00130 or HN6_00131 or HN6_00133

12. R03270 (MNXR59470_i), EC 1.2.4.1
   H(+) + [Dihydrolipoyllysine-residue acetyltransferase] S-acetyldihydrolipoyllysine + Thiamine diphosphate <-> 2-Hydroxyethyl-ThPP + Enzyme N6-(lipoyl)lysine  (intracellular)
   Genes: HN6_00130 or HN6_00131 or HN6_00132 or HN6_00133

13. pyruvate:thiamin diphosphate acetaldehydetransferase (decarboxylating) (MNXR59103_i), EC 1.2.4.1, 2.2.1.6, 4.1.1.1
   H(+) + H(+) + pyruvate + Thiamine diphosphate <-> CO(2) + 2-Hydroxyethyl-ThPP  (intracellular)
   Genes: HN6_00130 or HN6_00131 or HN6_00160 or HN6_00132 or HN6_00133

14. ATP:oxaloacetate carboxy-lyase (transphosphorylating;phosphoenolpyruvate-forming) (MNXR4383_i), EC 4.1.1.49
   CO(2) + ADP + phosphoenolpyruvate <-> ATP + oxaloacetate  (intracellular)
   Genes: HN6_00349

15. GTP:oxaloacetate carboxy-lyase (adding GTP;phosphoenolpyruvate-forming) (MNXR55831_i), EC 4.1.1.32
   H(+) + oxaloacetate + GTP <-> CO(2) + GDP(2-) + phosphoenolpyruvate  (intracellular)
   Genes: HN6_00349

16. pyruvate:ferredoxin 2-oxidoreductase (CoA-acetylating) (MNXR56605_i), EC 1.2.7.-, 1.2.7.1
   H(+) + CO(2) + reduced ferredoxin + acetyl-CoA(4-) <-> CoA + oxidized ferredoxin + pyruvate  (intracellular)
   Genes: HN6_00130 or HN6_00131 or HN6_00132 or HN6_00133 or HN6_01623

17. ATP:pyruvate 2-O-phosphotransferase (MNXR4545_i), EC 2.7.1.40
   pyruvate + ATP <-> H(+) + ADP + phosphoenolpyruvate  (intracellular)
   Genes: HN6_00718

18. 2-phospho-D-glycerate hydro-lyase (phosphoenolpyruvate-forming) (MNXR1898_i), EC 4.2.1.11
   H2O + phosphoenolpyruvate <-> 2-phospho-D-glycerate  (intracellular)
   Genes: HN6_00963

19. 2-Phospho-D-glycerate 2,3-phosphomutase (MNXR4195_i), EC 5.4.2.1, 5.4.2.4
   3-phospho-D-glycerate <-> 2-phospho-D-glycerate  (intracellular)
   Genes: HN6_00106 or HN6_00640 or HN6_01031 or HN6_01245 or HN6_01257 or HN6_01425

20. ITP:oxaloacetate carboxy-lyase (adding ITP; phosphoenolpyruvate-forming) (MNXR57656_i), EC 4.1.1.32, 4.1.1.49
   H(+) + CO(2) + phosphoenolpyruvate + IDP <-> ITP(3-) + oxaloacetate  (intracellular)
   Genes: HN6_00349

21. ATP:D-fructose-6-phosphate 1-phosphotransferase (MNXR39694_i), EC 2.7.1.11
   H(+) + D-fructofuranose 1,6-bisphosphate(4-) + ADP <-> ATP + beta-D-fructofuranose 6-phosphate(2-)  (intracellular)
   Genes: HN6_00717 or HN6_01646

22. D-Fructose-1,6-bisphosphate 1-phosphohydrolase (MNXR39683_i), EC 3.1.3.11
   H2O + D-fructofuranose 1,6-bisphosphate(4-) <-> beta-D-fructofuranose 6-phosphate(2-) + phosphate  (intracellular)
   Genes: HN6_01646 or HN6_00717

23. alpha-D-Glucose 6-phosphate ketol-isomerase (MNXR35757_i), EC 5.3.1.9
   beta-D-fructofuranose 6-phosphate(2-) <-> alpha-D-glucose 6-phosphate(2-)  (intracellular)
   Genes: HN6_00431

24. alpha-D-Glucose 1-phosphate 1,6-phosphomutase (MNXR34277_i), EC 5.4.2.10, 5.4.2.2, 5.4.2.5, 5.4.2.6, 5.4.2.8
   alpha-D-glucose 6-phosphate(2-) <-> alpha-D-glucose 1-phosphate(2-)  (intracellular)
   Genes: HN6_00978

25. alpha-D-Glucose 6-phosphate ketol-isomerase (MNXR6501_i), EC 5.1.3.15, 5.3.1.9
   alpha-D-glucose 6-phosphate(2-) <-> beta-D-glucose 6-phosphate(2-)  (intracellular)
   Genes: HN6_00431

26. D-glucose-6-phosphate aldose-ketose-isomerase (MNXR31472_i), EC 5.3.1.9
   beta-D-fructofuranose 6-phosphate(2-) <-> beta-D-glucose 6-phosphate(2-)  (intracellular)
   Genes: HN6_00431

27. ATP:beta-D-glucose 6-phosphotransferase (MNXR5673_i), EC 2.7.1.1, 2.7.1.2
   H(+) + beta-D-glucose 6-phosphate(2-) + ADP <-> beta-D-glucose + ATP  (intracellular)
   Genes: HN6_00498

28. D-glucose 1-epimerase (MNXR6549_i), EC 5.1.3.3
   beta-D-glucose <-> alpha-D-glucose  (intracellular)
   Genes: HN6_01064 or HN6_01250

29. ATP:alpha-D-glucose 6-phosphotransferase (MNXR14890_i), EC 2.7.1.1, 2.7.1.2
   H(+) + alpha-D-glucose 6-phosphate(2-) + ADP <-> ATP + alpha-D-glucose  (intracellular)
   Genes: HN6_00498

30. alpha-D-Glucose 6-phosphate phosphohydrolase (MNXR14892_i), EC 3.1.3.9
   H2O + alpha-D-glucose 6-phosphate(2-) <-> phosphate + alpha-D-glucose  (intracellular)
   Genes: HN6_00498

31. Polyphosphate:D-glucose 6-phosphotransferase (MNXR14977_i), EC 2.7.1.63
   an oligophosphate + alpha-D-glucose <-> an oligophosphate + alpha-D-glucose 6-phosphate(2-)  (intracellular)
   Genes: HN6_00498

32. Polyphosphate:D-glucose 6-phosphotransferase (MNXR14975_i), EC 2.7.1.63
   beta-D-glucose + an oligophosphate <-> an oligophosphate + beta-D-glucose 6-phosphate(2-)  (intracellular)
   Genes: HN6_00498

33. Arbutin 6-phosphate glucohydrolase (MNXR15930_i), EC 3.2.1.86
   H2O + arbutin 6-phosphate <-> hydroquinone + beta-D-glucose 6-phosphate(2-)  (intracellular)
   Genes: HN6_01518

34. Salicin 6-phosphate glucohydrolase (MNXR54928_i), EC 3.2.1.86
   H2O + salicin-6-phosphate <-> salicyl alcohol + beta-D-glucose 6-phosphate(2-)  (intracellular)
   Genes: HN6_01518

35. ADP:D-glucose 6-phosphotransferase (MNXR18585_i), EC 2.7.1.147
   H(+) + AMP + beta-D-glucose 6-phosphate(2-) <-> beta-D-glucose + ADP  (intracellular)
   Genes: HN6_00498

36. ADP:D-glucose 6-phosphotransferase (MNXR18584_i), EC 2.7.1.147
   H(+) + AMP + alpha-D-glucose 6-phosphate(2-) <-> ADP + alpha-D-glucose  (intracellular)
   Genes: HN6_00498

37. ADP:D-fructose-6-phosphate 1-phosphotransferase (MNXR39702_i), EC 2.7.1.146
   H(+) + AMP + D-fructofuranose 1,6-bisphosphate(4-) <-> ADP + beta-D-fructofuranose 6-phosphate(2-)  (intracellular)
   Genes: HN6_00717 or HN6_01646

38. ATP:3-phospho-D-glycerate 1-phosphotransferase (MNXR4189_i), EC 2.7.2.3
   3-phosphonato-D-glyceroyl phosphate(4-) + ADP <-> 3-phospho-D-glycerate + ATP  (intracellular)
   Genes: HN6_00965

Genes: HN6_00360, HN6_01645, HN6_00130, HN6_00131, HN6_00160, HN6_00132, HN6_00133, HN6_01147, HN6_01344, HN6_00718, HN6_00963, HN6_00106, HN6_00640, HN6_01031, HN6_01245, HN6_01257, HN6_01425, HN6_00966, HN6_00964, HN6_00717, HN6_01646, HN6_00431, HN6_00978, HN6_00498, HN6_01064, HN6_01250, HN6_00965, HN6_01518, HN6_00349, HN6_01623